# Mycolic acid biosynthesis - Klebsiella pneumoniae subsp. pneumoniae KPNIH29
KEGG pathway kpv00074
Organism: Klebsiella pneumoniae subsp. pneumoniae KPNIH29 (Prokaryotes > Bacteria > Enterobacteria > Klebsiella)
Derived from the reference map by orthology, which does not show that the pathway is active here.
Only part of this genome's gene assignments is listed here.
Class: Metabolism > Lipid metabolism

Reactions:
Acetyl-CoA => Malonyl-CoA. ATP + Acetyl-CoA + HCO3- <=> ADP + Orthophosphate + Malonyl-CoA (R00742, EC 6.4.1.2). Catalysed by acetyl-CoA/propionyl-CoA/long-chain acyl-CoA carboxylase, biotin carboxylase, biotin carboxyl carrier protein: KPNIH29_27195.
Malonyl-CoA + Acyl-carrier protein => Malonyl-[acyl-carrier protein]. Malonyl-CoA + Acyl-carrier protein <=> CoA + Malonyl-[acyl-carrier protein] (R01626, EC 2.3.1.39). Catalysed by [acyl-carrier-protein] S-malonyltransferase: KPNIH29_09830.
Very-long-chain acyl-CoA => Very-long-chain alpha-carboxyacyl-CoA. ATP + Very-long-chain acyl-CoA + HCO3- <=> ADP + Orthophosphate + Very-long-chain alpha-carboxyacyl-CoA (R13256, EC 6.4.1.-). Catalysed by acetyl-CoA/propionyl-CoA/long-chain acyl-CoA carboxylase, biotin carboxylase, biotin carboxyl carrier protein: KPNIH29_27195.
Apo-[acyl-carrier protein] => Acyl-carrier protein. CoA + Apo-[acyl-carrier protein] <=> Adenosine 3',5'-bisphosphate + Acyl-carrier protein (R01625, EC 2.7.8.7). Catalysed by holo-[acyl-carrier protein] synthase: acpS (KPNIH29_19815); enterobactin synthetase component D / holo-[acyl-carrier protein] synthase: KPNIH29_07340.
